1896971.0 (lanl/friendlyNets): Propanoate metabolism
Organism: Azospirillum sp. 47_25
3 reactions and 4 genes.
The model file names no subsystems; reactions are grouped by the subsystem or pathway that their identifiers have in BiGG, VMH, KEGG or MetaCyc, so a group may be only a fragment of its pathway.

reaction | equation | compartment | EC | gene rule | PMID
propanoyl-CoA:phosphate propanoyltransferase | Propionyl-CoA + Phosphate <-> Propionyl phosphate + CoA | cytosol | 2.3.1.-, 2.3.1.222, 2.3.1.8 | OLA79893.1 | -
Propane-1,3-diol:NAD+ 1-oxidoreductase | Propanal + NADH + H+ <-> Optal + NAD | cytosol | 1.1.1.1, 1.1.1.202 | OLA81290.1 | -
Acetoacetyl-CoA:acetate CoA-transferase | Acetate + Acetoacetyl-CoA <-> Acetyl-CoA + Acetoacetate | cytosol | 2.8.3.-, 2.8.3.8 | OLA81127.1 or OLA81152.1 | -